KBase model GCF_000270305.1: Peptidoglycan biosynthesis
Organism: Clostridium sp. SY8519
7 reactions and 4 genes.
The model file names no subsystems; reactions are grouped by the subsystem or pathway that their identifiers have in BiGG, VMH, KEGG or MetaCyc, so a group may be only a fragment of its pathway.

reaction | equation | compartment | EC | gene rule | PMID
rxn03901_c0: Undecaprenyl-diphosphate phosphohydrolase | H2O + Bactoprenyl diphosphate -> Phosphate + 2 H+ + Undecaprenylphosphate | cytosol | 3.6.1.27 | CXIVA_RS11840 | -
rxn03903_c0: UDPMurAc(oyl-L-Ala-D-gamma-Glu-L-Lys-D-Ala-D-Ala):undecaprenyl-phosphate phospho-N-acetylmuramoyl-pentapeptide-transferase | Undecaprenylphosphate + UDPMurAc(oyl-L-Ala-D-gamma-Glu-L-Lys-D-Ala-D-Ala) <-> UMP + MurAc(oyl-L-Ala-D-gamma-Glu-L-Lys-D-Ala-D-Ala)-diphospho- undecaprenol | cytosol | 2.7.8.13 | CXIVA_RS01350 | -
rxn03904_c0: UDP-N-acetylmuramoyl-L-alanyl-gamma-D-glutamyl-meso-2,6-diaminopimeloyl-D-alanyl-D-alanine:undecaprenyl-phosphate phospho-N-acetylmuramoyl-pentapeptide-transferase | Undecaprenylphosphate + UDP-N-acetylmuramoyl-L-alanyl-D-glutamyl-6-carboxy-L-lysyl-D-alanyl- D-alanine <-> UMP + Undecaprenyl-diphospho-N-acetylmuramoyl-L-alanyl-D-glutamyl-meso-2-6-diaminopimeloyl-D-alanyl-D-alanine | cytosol | 2.7.8.13 | CXIVA_RS01350 | -
rxn03408_c0: UDP-N-acetyl-D-glucosamine:undecaprenyl-diphospho-N-acetylmuramoyl-L-alanyl-gamma-D-glutamyl-meso-2,6-diaminopimeloyl-D-alanyl-D-alanine 4-beta-N-acetylglucosaminlytransferase | UDP-N-acetylglucosamine + Undecaprenyl-diphospho-N-acetylmuramoyl-L-alanyl-D-glutamyl-meso-2-6-diaminopimeloyl-D-alanyl-D-alanine <-> UDP + Undecaprenyl-diphospho-N-acetylmuramoyl--N-acetylglucosamine-L-ala-D-glu-meso-2-6-diaminopimeloyl-D-ala-D-ala | cytosol | 2.4.1.227 | CXIVA_RS03825 | -
rxn03409_c0: Undecaprenyl-diphospho-N-acetylmuramoyl-(N-acetylglucosamine)- | ATP + NH3 + Undecaprenyl-diphospho-N-acetylmuramoyl--N-acetylglucosamine-L-ala-D-glu-meso-2-6-diaminopimeloyl-D-ala-D-ala -> ADP + Phosphate + H+ + Undecaprenyl-diphospho-N-acetylmuramoyl-(N-acetylglucosamine)-L-alanyl-D-glutaminyl-meso-2,6-diaminopimeloyl-D-alanyl-D-alanine | cytosol | 6.3.1.2 | CXIVA_RS01950 | -
rxn03933_c0: UDP-N-acetyl-D-glucosamine:N-acetyl-alpha-D-muramyl(oyl-L-Ala-gamma-D-Glu-L-Lys-D-Ala-D-Ala)-diphosphoundecaprenol 4-beta-N-acetylglucosaminlytransferase | UDP-N-acetylglucosamine + MurAc(oyl-L-Ala-D-gamma-Glu-L-Lys-D-Ala-D-Ala)-diphospho- undecaprenol <-> UDP + Undecaprenyl-diphospho-N-acetylmuramoyl-(N-acetylglucosamine)-L-alanyl-gamma-D-glutamyl-L-lysyl-D-alanyl-D-alanine | cytosol | 2.4.1.227 | CXIVA_RS03825 | -
rxn03407_c0: Undecaprenyl-diphospho-N-acetylmuramoyl-(N-acetylglucosamine)-L-alanyl-gamma-D-glutamyl-L-lysyl-D-alanyl-D-alanine:ammonia ligase (ADP-forming) | ATP + NH3 + Undecaprenyl-diphospho-N-acetylmuramoyl-(N-acetylglucosamine)-L-alanyl-gamma-D-glutamyl-L-lysyl-D-alanyl-D-alanine -> ADP + Phosphate + H+ + Undecaprenyl-diphospho-N-acetylmuramoyl-(N-acetylglucosamine)-L-alanyl-D-isoglutaminyl-L-lysyl-D-alanyl-D-alanine | cytosol | 6.3.5.- | CXIVA_RS01950 | -

Genes: CXIVA_RS03825, CXIVA_RS01350, CXIVA_RS01950, CXIVA_RS11840